1-D-2-2s-3 (bnsb-lab-iith/NAViFluX): Amino sugar and nucleotide sugar metabolism
Organism: Aspergillus fumigatus Af293
9 reactions and 20 genes.
The model file names no subsystems; reactions are grouped by the subsystem or pathway that their identifiers have in BiGG, VMH, KEGG or MetaCyc, so a group may be only a fragment of its pathway.

reaction | equation | compartment | EC | gene rule | PMID
UDP-D-galacturonate carboxy-lyase | UDP-D-galacturonate <=> CO2 + UDP-L-arabinose | cytosol | 4.1.1.67 | - | -
UDP-L-arabinose 4-epimerase | UDP-L-arabinose <=> UDP-alpha-D-xylose | cytosol | 5.1.3.5 | - | -
ATP:D-glucosamine 6-phosphotransferase | ATP + D-glucosamine => ADP + D-glucosamine 6-phosphate | cytosol | 2.7.1.1, 2.7.1.8 | AFUA_7G04040 or hxkB [AFUA_6G03980] or AFUA_2G00450 or AFUA_2G16330 or glkA [AFUA_6G02230] or AFUA_2G05910 | -
acetyl-CoA:D-glucosamine-6-phosphate N-acetyltransferase | acetyl-CoA + D-glucosamine 6-phosphate <=> CoA + N-acetyl-D-glucosamine 6-phosphate | cytosol | 2.3.1.4 | gup1 [AFUA_6G02460] | -
N-Acetyl-D-glucosamine 1-phosphate 1,6-phosphomutase | N-acetyl-D-glucosamine 6-phosphate <=> N-Acetyl-alpha-D-glucosamine 1-phosphate | cytosol | 5.4.2.3 | agm1 [AFUA_1G06210] | -
UTP:N-acetyl-alpha-D-glucosamine-1-phosphate uridylyltransferase | UTP + N-Acetyl-alpha-D-glucosamine 1-phosphate <=> diphosphate + UDP-N-acetyl-D-glucosamine | cytosol | 2.7.7.23 | AFUA_7G02180 | -
UDP-N-acetyl-D-glucosamine:chitin 4-beta-N-acetylglucosaminyl-transferase | H2O + UDP-N-acetyl-D-glucosamine => UDP + chitin | cytosol | 2.4.1.16 | chsE [AFUA_2G13440] or chsG [AFUA_3G14420] or chsA [AFUA_2G01870] or chsD [AFUA_1G12600] or chsC [AFUA_5G00760] or chsF [AFUA_8G05630] or chsB [AFUA_4G04180] or csmB [AFUA_2G13430] | -
Chitin amidohydrolase | H2O + 3 chitin => 3 acetate + chitosan | cytosol | 3.5.1.41 | AFUA_6G10430 | -
Chitosan N-acetylglucosaminohydrolase | H2O + chitosan => D-Glucosaminide | cytosol | 3.2.1.132 | csn [AFUA_8G00930] or csnC [AFUA_3G14980] | -

Genes: csn, csnC, AFUA_7G04040, hxkB, AFUA_2G00450, AFUA_2G16330, glkA, AFUA_2G05910, AFUA_6G10430, chsE, chsG, chsA, chsD, chsC, chsF, chsB, csmB, gup1, agm1, AFUA_7G02180